blankName (saracardoso/Metabolic_Models): genome-scale metabolic model of Homo sapiens
File SMC10_SMC10-T_Memory CD8 Tcells.xml.gz in the GitHub repository saracardoso/Metabolic_Models.

The model has 11894 reactions, 7131 metabolites and 3052 genes. Metabolites by compartment: cytosol 2708, extracellular 1599, mitochondria 817, endoplasmic reticulum 783, peroxisome 422, lysosome 395, Golgi apparatus 286, nucleus 120, inner mitochondria 1.

Subsystems (reactions, genes):
- Transport reactions: 4034, 586
- Exchange/demand reactions: 1497, 0
- Drug metabolism: 572, 55
- Fatty acid oxidation: 455, 65
- Peptide metabolism: 242, 0
- Bile acid biosynthesis: 230, 97
- Formation and hydrolysis of cholesterol esters: 173, 4
- Leukotriene metabolism: 169, 205
- Carnitine shuttle (endoplasmic reticular): 131, 7
- Xenobiotics metabolism: 122, 98
- Sphingolipid metabolism: 120, 134
- Nucleotide metabolism: 118, 159
- Arachidonic acid metabolism: 118, 107
- Carnitine shuttle (mitochondrial): 112, 8
- Phenylalanine, tyrosine and tryptophan biosynthesis: 106, 109
- Purine metabolism: 104, 138
- Glycerophospholipid metabolism: 94, 109
- Inositol phosphate metabolism: 87, 108
- N-glycan metabolism: 84, 69
- Keratan sulfate degradation: 76, 13
- Omega-3 fatty acid metabolism: 75, 53
- Glycerolipid metabolism: 74, 66
- Pyrimidine metabolism: 73, 75
- Steroid metabolism: 73, 92
- Fatty acid activation (cytosolic): 67, 17
- Arginine and proline metabolism: 65, 53
- Glycine, serine and threonine metabolism: 63, 50
- Retinol metabolism: 63, 99
- Fatty acid biosynthesis: 62, 22
- Acyl-CoA hydrolysis: 62, 8
- Estrogen metabolism: 62, 71
- Folate metabolism: 62, 18
- Prostaglandin biosynthesis: 61, 39
- Beta oxidation of even-chain fatty acids (mitochondrial): 59, 13
- Keratan sulfate biosynthesis: 59, 22
- Cholesterol metabolism: 57, 31
- Carnitine shuttle (cytosolic): 56, 3
- Fatty acid activation (endoplasmic reticular): 55, 11
- Tyrosine metabolism: 53, 40
- Miscellaneous: 53, 68
- Valine, leucine, and isoleucine metabolism: 52, 48
- Beta oxidation of even-chain fatty acids (peroxisomal): 50, 9
- Blood group biosynthesis: 49, 16
- Tricarboxylic acid cycle and glyoxylate/dicarboxylate metabolism: 47, 53
- Chondroitin / heparan sulfate biosynthesis: 45, 44
- Vitamin E metabolism: 45, 55
- Chondroitin sulfate degradation: 44, 17
- Glycolysis / Gluconeogenesis: 40, 81
- Cysteine and methionine metabolism: 40, 39
- Glycosphingolipid biosynthesis-lacto and neolacto series: 40, 25
- Omega-6 fatty acid metabolism: 39, 38
- Starch and sucrose metabolism: 38, 31
- Beta oxidation of unsaturated fatty acids (n-9) (peroxisomal): 38, 9
- Beta oxidation of odd-chain fatty acids (mitochondrial): 38, 12
- Alanine, aspartate and glutamate metabolism: 37, 37
- Lysine metabolism: 37, 46
- Protein degradation: 35, 21
- Pyruvate metabolism: 33, 47
- Bile acid recycling: 33, 16
- Amino sugar and nucleotide sugar metabolism: 32, 31
- Fatty acid biosynthesis (unsaturated): 32, 15
- Glycosphingolipid biosynthesis-ganglio series: 32, 24
- Nicotinate and nicotinamide metabolism: 32, 48
- Fatty acid biosynthesis (even-chain): 30, 6
- Eicosanoid metabolism: 30, 32
- Heparan sulfate degradation: 30, 13
- Pentose phosphate pathway: 29, 29
- Fatty acid biosynthesis (odd-chain): 29, 1
- Linoleate metabolism: 29, 61
- Androgen metabolism: 29, 23
- Glycosylphosphatidylinositol (GPI)-anchor biosynthesis: 29, 25
- Vitamin D metabolism: 28, 10
- Cholesterol biosynthesis 1 (Bloch pathway): 27, 21
- Biopterin metabolism: 27, 12
- Pool reactions: 25, 19
- Protein assembly: 24, 13
- Beta oxidation of poly-unsaturated fatty acids (mitochondrial): 22, 11
- Galactose metabolism: 21, 29
- Propanoate metabolism: 21, 45
- Acylglycerides metabolism: 21, 39
- Beta oxidation of phytanic acid (peroxisomal): 21, 24
- Beta oxidation of unsaturated fatty acids (n-9) (mitochondrial): 21, 14
- Glycosphingolipid metabolism: 21, 78
- Isolated: 21, 474
- Aminoacyl-tRNA biosynthesis: 20, 20
- Fatty acid elongation (even-chain): 20, 15
- O-glycan metabolism: 19, 33
- Beta oxidation of di-unsaturated fatty acids (n-6) (peroxisomal): 19, 11
- Beta oxidation of di-unsaturated fatty acids (n-6) (mitochondrial): 19, 16
- Pantothenate and CoA biosynthesis: 19, 15
- Porphyrin metabolism: 18, 18
- Fructose and mannose metabolism: 17, 27
- Glutathione metabolism: 17, 33
- Beta oxidation of unsaturated fatty acids (n-7) (mitochondrial): 17, 14
- Cholesterol biosynthesis 3 (Kandustch-Russell pathway): 16, 9
- Pentose and glucuronate interconversions: 15, 13
- Histidine metabolism: 15, 45
- Tryptophan metabolism: 14, 19
- Biotin metabolism: 14, 4
- Beta-alanine metabolism: 13, 19
- Beta oxidation of branched-chain fatty acids (mitochondrial): 13, 10
- Serotonin and melatonin biosynthesis: 13, 29
- Metabolism of other amino acids: 12, 9
- Fatty acid elongation (odd-chain): 12, 15
- Fatty acid desaturation (even-chain): 12, 6
- Dietary fiber binding: 12, 0
- Glucocorticoid biosynthesis: 11, 8
- Ascorbate and aldarate metabolism: 11, 8
- Vitamin B6 metabolism: 11, 8
- Oxidative phosphorylation: 10, 100
- ROS detoxification: 10, 4
- Terpenoid backbone biosynthesis: 10, 8
- Glycosphingolipid biosynthesis-globo series: 10, 13
- Ubiquinone synthesis: 10, 3
- Artificial reactions: 9, 0
- Protein modification: 8, 205
- Sulfur metabolism: 8, 7
- C5-branched dibasic acid metabolism: 8, 3
- Carnitine shuttle (peroxisomal): 8, 7
- Beta oxidation of unsaturated fatty acids (n-7) (peroxisomal): 8, 9
- Ether lipid metabolism: 8, 40
- Phosphatidylinositol phosphate metabolism: 8, 9
- Butanoate metabolism: 7, 18
- Riboflavin metabolism: 6, 13
- Thiamine metabolism: 6, 3
- Vitamin A metabolism: 6, 7
- Phenylalanine metabolism: 6, 3
- Cholesterol biosynthesis 2: 4, 3
- Heme synthesis: 4, 2
- Vitamin B12 metabolism: 3, 2
- Heme degradation: 3, 3
- CoA synthesis: 3, 1
- Fatty acid desaturation (odd-chain): 2, 2
- Urea cycle: 2, 1
- Hippurate metabolism: 2, 0
- Lipoic acid metabolism: 1, 1
- Beta oxidation of odd-chain fatty acids (peroxisomal): 1, 0
- Vitamin C metabolism: 1, 0
- Vitamin B2 metabolism: 1, 1
- CoA catabolism: 1, 0

Biomass reaction Protein pool for biomass reaction: 0.0721 glycyl-tRNA(gly) + 0.0801 L-alanyl-tRNA(ala) + 0.0512 L-arginyl-tRNA(arg) + 0.0375 L-asparaginyl-tRNA(asn) + 0.0556 L-aspartyl-tRNA(asp) + 0.0183 L-cysteinyl-tRNA(cys) + 0.0428 L-glutaminyl-tRNA(gln) + 0.0783 L-glutamyl-tRNA(glu) + 0.0228 L-histidyl-tRNA(his) + 0.0442 L-isoleucyl-tRNA(ile) + 0.0911 L-leucyl-tRNA(leu) + 0.0719 L-lysyl-tRNA(lys) + 0.0222 L-methionyl-tRNA(met) + 0.0368 L-phenylalanyl-tRNA(phe) + 0.051 L-prolyl-tRNA(pro) + 0.0661 L-seryl-tRNA(ser) + 0.0535 L-threonyl-tRNA(thr) + 0.0098 L-tryptophanyl-tRNA(trp) + 0.0281 L-tyrosyl-tRNA(tyr) + 0.0667 L-valyl-tRNA(val) => 0.0801 tRNA(ala) + 0.0512 tRNA(arg) + 0.0375 tRNA(asn) + 0.0556 tRNA(asp) + 0.0183 tRNA(cys) + 0.0428 tRNA(gln) + 0.0783 tRNA(glu) + 0.0721 tRNA(gly) + 0.0228 tRNA(his) + 0.0442 tRNA(ile) + 0.0911 tRNA(leu) + 0.0719 tRNA(lys) + 0.0222 tRNA(met) + 0.0368 tRNA(phe) + 0.051 tRNA(pro) + 0.0661 tRNA(ser) + 0.0535 tRNA(thr) + 0.0098 tRNA(trp) + 0.0281 tRNA(tyr) + 0.0667 tRNA(val) + protein pool biomass

Biomass reaction Lipid pool for biomass reaction: 0.1155 cholesterol + 0.0115 cholesterol-ester pool + 0.0205 CL pool + 0.5029 PC-LD pool + 0.1905 PE-LD pool + 0.0692 PI pool + 0.019 PS-LD pool + 0.0613 SM pool + 0.0096 PG-CL pool => lipid pool biomass